One subsystem of Phycisphaera-mikurensis (paromita98/RECONSTRUCTION-OF-GENOME-SCALE-METABOLIC-MODEL), a genome-scale metabolic model of Phycisphaera mikurensis: 15 reactions and 1 gene.

1. Palmitoyl-CoA hydrolase, EC 3.1.2.2
   H2O + Palmitoyl-CoA => H+ + CoA + Palmitate  (cytosol)
   KEGG R01274; MetaNetX MNXR99131

2. MGDG specific palmitate delta-7 desaturase  [SP:A8J015_CHLRE], EC 1.14.19.1
   2 H+ + O2 + strcoa + 2 Ferrocytochrome b5 => 2 H2O + Oleoyl-CoA + 2 Ferricytochrome b5  (cytosol)
   Genes: NC_017080_1_3099934_3098957
   KEGG R02222; MetaNetX MNXR96811

3. Oleoyl-CoA hydrolase, EC 3.1.2.2
   H2O + Oleoyl-CoA => H+ + CoA + Oleate  (cytosol)
   KEGG R08176; MetaNetX MNXR111750

4. decanoyl-CoA hydrolase, EC 3.1.2.2
   H2O + Decanoyl-CoA => H+ + CoA + Decanoate  (cytosol)
   MetaNetX MNXR122908

5. lauroyl-CoA hydrolase, EC 3.1.2.2
   H2O + Lauroyl-CoA => H+ + CoA + ddca  (cytosol)
   MetaNetX MNXR122907

6. myristoyl-CoA hydrolase, EC 3.1.2.2
   H2O + Myristoyl-CoA => H+ + CoA + Myristic acid  (cytosol)
   MetaNetX MNXR122906

7. Stearoyl-CoA hydrolase, EC 3.1.2.2
   H2O + strcoa => H+ + CoA + ocdca  (cytosol)
   KEGG R08174; MetaNetX MNXR99133

8. Icosanoyl-CoA hydrolase, EC 3.1.2.2
   H2O + Icosanoyl-CoA => 2 H+ + CoA + Arachidic acid  (cytosol)
   KEGG R08175; MetaNetX MNXR111749

9. Linoleoyl-CoA hydrolase, EC 3.1.2.2
   H2O + Linoleoyl-CoA => 2 H+ + CoA + Linoleate  (cytosol)
   KEGG R08177; MetaNetX MNXR99136

10. rxn11713, EC 3.1.2.2
   H2O + alpha-Linolenoyl-CoA => 2 H+ + CoA + Linolenate  (cytosol)
   KEGG R08178; MetaNetX MNXR99138

11. rxn11714, EC 3.1.2.2
   H2O + (5Z,8Z,11Z,14Z,17Z)-Icosapentaenoyl-CoA => 2 H+ + CoA + Eicosapentaenoic acid  (cytosol)
   KEGG R08179; MetaNetX MNXR111751

12. rxn11715, EC 3.1.2.2
   H2O + (4Z,7Z,10Z,13Z,16Z,19Z)-Docosahexaenoyl-CoA => 2 H+ + CoA + Docosahexaenoic acid  (cytosol)
   KEGG R08180; MetaNetX MNXR111752

13. rxn11716, EC 3.1.2.2
   H2O + gamma-Linolenoyl-CoA => 2 H+ + CoA + Gamolenic acid  (cytosol)
   KEGG R08181; MetaNetX MNXR111753

14. rxn11717, EC 3.1.2.2
   H2O + 8,11,14-Icosatrienoyl-CoA => 2 H+ + CoA + 8,11,14-Icosatrienoate  (cytosol)
   KEGG R08182; MetaNetX MNXR111754

15. rxn11718, EC 3.1.2.2
   H2O + Arachidonyl-CoA => 2 H+ + CoA + Arachidonate  (cytosol)
   KEGG R08183; MetaNetX MNXR111755

Subsystem: oleate biosynthesis II (animals and fungi)